One subsystem of EromaleaeSJ2008 (maureencarey/paradigm), a genome-scale metabolic model of an organism or community that the file does not name: 20 reactions and 23 genes.
The model file names no subsystems; reactions are grouped by the subsystem or pathway that their identifiers have in BiGG, VMH, KEGG or MetaCyc, so a group may be only a fragment of its pathway.

reaction | equation | compartment | EC | gene rule | PMID
Alanyl-tRNA synthetase | L-Alanine + ATP + TRNA(Ala) -> L-Alanyl-tRNA(Ala) + AMP + Diphosphate | cytosol | 6.1.1.7 | EROM_021400-t26_1-p1 | -
Arginyl-tRNA synthetase | L-Arginine + ATP + TRNA(Arg) -> AMP + L-Arginyl-tRNA(Arg) + Diphosphate | cytosol | 6.1.1.19 | EROM_080480-t26_1-p1 | -
Aspartyl-tRNA synthetase | L-Aspartate + ATP + TRNA(Asp) -> AMP + L-Aspartyl-tRNA(Asp) + Diphosphate | cytosol | 6.1.1.23, 6.1.1.12 | EROM_060720-t26_1-p1 or EROM_060730-t26_1-p1 | -
Lysyl-tRNA synthetase | ATP + L-Lysine + TRNA(Lys) -> AMP + L-Lysine-tRNA (Lys) + Diphosphate | cytosol | 6.1.1.6 | EROM_040520-t26_1-p1 | -
Valyl-tRNA synthetase | ATP + TRNA(Val) + L-Valine -> AMP + Diphosphate + L-Valyl-tRNA(Val) | cytosol | 6.1.1.9 | EROM_041120-t26_1-p1 or EROM_060190-t26_1-p1 | -
Phenylalanyl-tRNA synthetase | ATP + L-Phenylalanine + TRNA(Phe) -> AMP + L-Phenylalanyl-tRNA(Phe) + Diphosphate | cytosol | 6.1.1.20 | (EROM_040840-t26_1-p1 and EROM_071580-t26_1-p1) or EROM_040840-t26_1-p1 or EROM_071580-t26_1-p1 | -
Cysteinyl-tRNA synthetase | ATP + L-Cysteine + TRNA(Cys) -> AMP + L-Cysteinyl-tRNA(Cys) + Diphosphate | cytosol | 6.1.1.15, 6.1.1.16 | EROM_080410-t26_1-p1 | -
Leucyl-tRNA synthetase | ATP + L-Leucine + TRNA(Leu) -> AMP + L-Leucyl-tRNA(Leu) + Diphosphate | cytosol | 6.1.1.4 | EROM_060190-t26_1-p1 | -
Methionyl-tRNA synthetase | ATP + L-Methionine + TRNA(Met) -> AMP + L-Methionyl-tRNA (Met) + Diphosphate | cytosol | 6.1.1.10 | EROM_041540-t26_1-p1 or EROM_110760-t26_1-p1 | -
Threonyl-tRNA synthetase | ATP + L-Threonine + TRNA(Thr) -> AMP + Diphosphate + L-Threonyl-tRNA(Thr) | cytosol | 6.1.1.3 | EROM_021270-t26_1-p1 or EROM_071490-t26_1-p1 | -
Tryptophanyl-tRNA synthetase | ATP + TRNA(Trp) + L-Tryptophan -> AMP + Diphosphate + L-Tryptophanyl-tRNA(Trp) | cytosol | 6.1.1.2 | EROM_110390-t26_1-p1 | -
Asparaginyl-tRNA synthetase | L-Asparagine + ATP + TRNA Asn C10H17O10PR2 -> AMP + L-Asparaginyl-tRNA(Asn) + Diphosphate | cytosol | 6.1.1.22 | EROM_091670-t26_1-p1 | -
Glutaminyl-tRNA synthetase | ATP + L-Glutamine + TRNA(Gln) -> AMP + L-Glutaminyl-tRNA(Gln) + Diphosphate | cytosol | 6.1.1.18 | EROM_021120-t26_1-p1 or EROM_101350-t26_1-p1 | -
Glycyl-tRNA synthetase | ATP + Glycine + TRNA(Gly) -> AMP + Glycyl-tRNA(Gly) + Diphosphate | cytosol | 6.1.1.14 | EROM_101690-t26_1-p1 | -
Histidyl-tRNA synthetase | ATP + L-Histidine + TRNA(His) -> AMP + L-Histidyl-tRNA(His) + Diphosphate | cytosol | 6.1.1.21 | EROM_060560-t26_1-p1 | -
Isoleucyl-tRNA synthetase | ATP + L-Isoleucine + TRNA(Ile) -> AMP + L-Isoleucyl-tRNA(Ile) + Diphosphate | cytosol | 6.1.1.5 | EROM_110980-t26_1-p1 | -
Prolyl-tRNA synthetase | ATP + L-Proline + TRNA(Pro) -> AMP + Diphosphate + L-Prolyl-tRNA(Pro) | cytosol | 6.1.1.15 | EROM_021270-t26_1-p1 | -
Seryl-tRNA synthetase | ATP + L-Serine + TRNA(Ser) -> AMP + Diphosphate + L-Seryl-tRNA(Ser) | cytosol | 6.1.1.11 | EROM_040690-t26_1-p1 | -
Tyrosyl-tRNA synthetase | ATP + TRNA(Tyr) + L-Tyrosine -> AMP + Diphosphate + L-Tyrosyl-tRNA(Tyr) | cytosol | 6.1.1.1 | EROM_051150-t26_1-p1 | -
Seryl-tRNA synthetase (selenocystein) | ATP + L-Serine + TRNA(SeCys) -> AMP + Diphosphate + L-Seryl-tRNA(Sec) | cytosol | 6.1.1.11 | - | -

Subsystem: tRNA charging